Fischerella-sp-NIES-3754 (paromita98/RECONSTRUCTION-OF-GENOME-SCALE-METABOLIC-MODEL): 6-hydroxymethyl-dihydropterin diphosphate biosynthesis I
Organism: an organism or community that the file does not name
8 reactions and 1 gene.

1. GTP 7,8-8,9-dihydrolase (rxn00299_c0), EC 3.5.4.16
   H2O + GTP => 2 H+ + Formate + 7,8-Dihydroneopterin 3'-triphosphate  (cytosol)
   Genes: NZ_AP017305_1_698118_698618
   KEGG R00424; MetaNetX MNXR100453

2. formamidopyrimidine nucleoside triphosphate amidohydrolase (rxn03419_c0), EC 3.5.4.16
   H2O + Formamidopyrimidine nucleoside triphosphate <=> H+ + Formate + 2,5-Diaminopyrimidine nucleoside triphosphate  (cytosol)
   Genes: NZ_AP017305_1_698118_698618
   MetaNetX MNXR105382

3. 2,5-Diaminopyrimidine nucleoside triphosphate mutase (rxn03421_c0), EC 3.5.4.16
   2,5-Diaminopyrimidine nucleoside triphosphate <=> 2,5-Diamino-6-(5'-triphosphoryl-3',4'-trihydroxy-2'-oxopentyl)- amino-4-oxopyrimidine  (cytosol)
   Genes: NZ_AP017305_1_698118_698618
   KEGG R05048; MetaNetX MNXR105383

4. 2-Amino-4-hydroxy-6-(erythro-1,2,3-trihydroxypropyl) dihydropteridine triphosphate hydrolase (rxn03174_c0), EC 3.5.4.16
   2,5-Diamino-6-(5'-triphosphoryl-3',4'-trihydroxy-2'-oxopentyl)- amino-4-oxopyrimidine => H2O + 7,8-Dihydroneopterin 3'-triphosphate  (cytosol)
   Genes: NZ_AP017305_1_698118_698618
   KEGG R04639; MetaNetX MNXR105370

5. GTP 8,9-hydrolase (rxn00302_c0), EC 3.5.4.16
   H2O + GTP => H+ + Formamidopyrimidine nucleoside triphosphate  (cytosol)
   Genes: NZ_AP017305_1_698118_698618
   MetaNetX MNXR105308

6. 2-amino-4-hydroxy-6-(D-erythro-1,2,3-trihydroxypropyl)-7,8-dihydropteridine glycolaldehyde-lyase (rxn02504_c0), EC 4.1.2.25
   Dihydroneopterin => Glycolaldehyde + 6-hydroxymethyl dihydropterin  (cytosol)
   MetaNetX MNXR97415

7. ATP:2-amino-4-hydroxy-6-hydroxymethyl-7,8-dihydropteridine 6'-pyrophosphotransferase (rxn02503_c0), EC 2.7.6.3
   ATP + 6-hydroxymethyl dihydropterin => H+ + AMP + 2-Amino-4-hydroxy-6-hydroxymethyl-7-8-dihydropteridinediphosphate  (cytosol)
   KEGG R03503; MetaNetX MNXR100694

8. 2-amino-4-hydroxy-6-hydroxymethyldihydropteridine diphosphokinase (rxn45543_c0), EC 2.7.6.3
   ATP + 2-amino-6-[1-hydroxyethyl]-7-methyl-7,8-dihydropterin => 2 H+ + AMP + [1-(2-amino-7-methyl-4-oxo-7,8-dihydro-3H-pteridin-6-yl)]ethyl diphosphate  (cytosol)